Pathway: ABC transporters - Micromonospora sp. L5
KEGG pathway mil02010
Organism: Micromonospora sp. L5 (Prokaryotes > Bacteria > Actinomycetota > Micromonospora)
Genes are placed on KEGG's reference pathway by orthology. The organism may not use every step.
Class: Environmental Information Processing > Membrane transport

The ATP-binding cassette (ABC) transporters form one of the largest known protein families, and are widespread in bacteria, archaea, and eukaryotes. They couple ATP hydrolysis to active transport of a wide variety of substrates such as ions, sugars, lipids, sterols, peptides, proteins, and drugs. The structure of a prokaryotic ABC transporter usually consists of three components; typically two integral membrane proteins each having six transmembrane segments, two peripheral proteins that bind and hydrolyze ATP, and a periplasmic (or lipoprotein) substrate-binding protein. Many of the genes for the three components form operons as in fact observed in many bacterial and archaeal genomes. On the other hand, in a typical eukaryotic ABC transporter, the membrane spanning protein and the ATP-binding protein are fused, forming a multi-domain protein with the membrane-spanning domain (MSD) and the nucleotide-binding domain (NBD).

[Interactions and regulation (reference wiring, genes placed by orthology)]
  Orthophosphate is linked to the complex of ML5_2770 [pstB] + ML5_2771 [pstA] + ML5_2772 [pstC] + ML5_2773 [pstS] (relation type not given).
  Teichoic acid is linked to the complex of ML5_2189 [tagH] + ML5_2190 [tagG] (relation type not given).
  Alkanesulfonate is linked to the complex of ML5_2993 [ssuB]/ML5_4811 [ssuB] + ML5_2992 [ssuC]/ML5_4812 [ssuC] + ML5_2994 [ssuA]/ML5_4813 [ssuA] (relation type not given).
  Hemine is linked to the complex of ML5_4492 [hrtA]/ML5_4665 [hrtA] + ML5_4491 [hrtB]/ML5_4666 [hrtB] (relation type not given).
  Spermidine/Putrescine is linked to the complex of ML5_1213 [potA] + ML5_1214 [potB] + ML5_1215 [potC] + ML5_1212 [potD] (relation type not given).
  Fe3+ is linked to the complex of ML5_4629 [afuC] + ML5_4630 [afuB] + ML5_4628 [afuA] (relation type not given).
  Molybdate is linked to the complex of ML5_4781 [modC] + ML5_4780 [modB] + ML5_4779 [modA] (relation type not given).
  L-Glutamate is linked to the complex of ML5_1802 [gluA] + ML5_1799 [gluD] + ML5_1800 [gluC] + ML5_1801 [gluB] (relation type not given).
  Maltose/Maltodextrin is linked to ML5_0720 [msmX]/ML5_2692 [msmX]/ML5_4126 [msmX] (relation type not given).
  Betaine/Choline/L-Proline is linked to the complex of ML5_2628 [opuA] + ML5_2629 [opuBD]/ML5_2630 [opuBD] + ML5_2631 [opuC] (relation type not given).
  Galactose oligosaccharide/Cyclomaltodextrin/Maltodextrin is linked to the complex of ML5_0720 [msmX]/ML5_2692 [msmX]/ML5_4126 [msmX] + ML5_1014 [ganQ] + ML5_1013 [ganP] + ML5_1012 [cycB] (relation type not given).
  L-Valine/L-Leucine/L-Isoleucine is linked to the complex of ML5_2900 [livF]/ML5_3917 [livF]/ML5_4825 [livF] + ML5_2899 [livG]/ML5_3916 [livG]/ML5_4824 [livG] + ML5_2902 [livM]/ML5_3915 [livM]/ML5_4827 [livM] + ML5_2901 [livH]/ML5_3914 [livH]/ML5_4826 [livH] + ML5_0214 [livK] group (ML5_0214 [livK], ML5_0568 [livK], ML5_1035 [livK], ML5_2898 [livK], ML5_3913 [livK], ML5_4828 [livK], ML5_6193 [livK]) (relation type not given).
  Melibiose/Raffinose/Isomaltotriose is linked to the complex of ML5_0720 [msmX]/ML5_2692 [msmX]/ML5_4126 [msmX] + ML5_4757 [msmG] + ML5_4756 [msmF] + ML5_4755 [msmE] (relation type not given).
  Mannitol/D-Sorbitol is linked to ML5_0720 [msmX]/ML5_2692 [msmX]/ML5_4126 [msmX] (relation type not given).
  Sucrose/Maltose/alpha,alpha-Trehalose is linked to the complex of ML5_0720 [msmX]/ML5_2692 [msmX]/ML5_4126 [msmX] + ML5_3268 [aglG] + ML5_3269 [aglF] (relation type not given).
  Aldotetraouronic acid is linked to the complex of ML5_4500 [lplC]/ML5_4792 [lplC] + ML5_4501 [lplB]/ML5_4791 [lplB] + ML5_4499 [lplA]/ML5_4790 [lplA] (relation type not given).
  Oligopeptide is linked to the complex of ML5_0482 [oppF]/ML5_0497 [oppF] + ML5_0481 [oppD]/ML5_0498 [oppD] + ML5_0480 [oppC]/ML5_0499 [oppC] + ML5_0479 [oppB]/ML5_0500 [oppB] + ML5_0478 [oppA]/ML5_0501 [oppA] (relation type not given).
  alpha,alpha-Trehalose/Maltose is linked to the complex of ML5_4125 [thuG] + ML5_4124 [thuF] + ML5_4123 [thuE] (relation type not given).
  N-Acetyl-D-glucosamine is linked to the complex of ML5_4090 [ngcG]/ML5_4097 [ngcG] + ML5_4089 [ngcF]/ML5_4096 [ngcF] + ML5_4088 [ngcE]/ML5_4095 [ngcE] (relation type not given).
  Cellobiose is linked to the complex of ML5_0720 [msmX]/ML5_2692 [msmX]/ML5_4126 [msmX] + ML5_1537 [cebG] group (ML5_1537 [cebG], ML5_1924 [cebG], ML5_2809 [cebG], ML5_4259 [cebG]) + ML5_1536 [cebF] group (ML5_1536 [cebF], ML5_1923 [cebF], ML5_2810 [cebF], ML5_4260 [cebF]) + ML5_1535 [cebE] group (ML5_1535 [cebE], ML5_1922 [cebE], ML5_2811 [cebE], ML5_4261 [cebE]) (relation type not given).
  alpha-1,5-L-Arabinobiose/alpha-1,5-L-Arabinotriose/alpha-1,5-L-Arabinotetraose is linked to ML5_0720 [msmX]/ML5_2692 [msmX]/ML5_4126 [msmX] (relation type not given).
  Chitobiose is linked to the complex of ML5_3442 [dasC] + ML5_3441 [dasB] + ML5_3440 [dasA] + ML5_0720 [msmX]/ML5_2692 [msmX]/ML5_4126 [msmX] (relation type not given).
  Coelichelin/Fe-enterobactin is linked to the complex of ML5_2268 [fagD] + ML5_2265 [fepD] + ML5_2267 [fepC] + ML5_2266 [fepG] (relation type not given).
  Fe(III)hydroxamate is linked to the complex of ML5_5802 [fhuD] + ML5_5801 [fhuB] + ML5_5803 [fhuC] (relation type not given).
  D-Glucose/D-Mannose is linked to ML5_0720 [msmX]/ML5_2692 [msmX]/ML5_4126 [msmX] (relation type not given).
  Adenosine/Inosine/Uridine is linked to the complex of ML5_1017 [bmpA] + ML5_1020 [nupC] + ML5_1018 [nupA] + ML5_1019 [nupB] (relation type not given).
  Zinc cation is linked to the complex of ML5_3477 [znuC] + ML5_3476 [znuB] + ML5_3478 [znuA] (relation type not given).
  D-Xylose is linked to the complex of ML5_0527 [xylG] + ML5_0528 [xylH] + ML5_0526 [xylF] (relation type not given).
  AI-2/D-Ribose/D-Xylose is linked to the complex of ML5_3510 [rbsA]/ML5_4287 [rbsA] + ML5_2071 [rbsC]/ML5_3511 [rbsC]/ML5_4288 [rbsC] + ML5_2068 [rbsB]/ML5_3512 [rbsB]/ML5_4289 [rbsB] (relation type not given).
  D-Galactofuranose is linked to the complex of ML5_4721 [ytfQ] + ML5_4722 [ytfR] + ML5_4723 [ytfT]/ML5_4724 [ytfT] (relation type not given).
  Cobalt ion is linked to the complex of ML5_1453 [cbiQ] + ML5_1451 [cbiM] + ML5_1454 [cbiO] + ML5_1452 [cbiN] (relation type not given).
  Nickel is linked to the complex of ML5_1453 [cbiQ] + ML5_1451 [cbiM] + ML5_1454 [cbiO] (relation type not given).
  Biotin is linked to ML5_3466 [ecfT]/ML5_4486 [ecfT] (relation type not given).

[Genes]
  ML5_2994: aliphatic sulfonates family ABC transporter, periplasmic ligand-binding protein [K15553]
  ML5_4813: aliphatic sulfonates family ABC transporter, periplasmic ligand-binding protein [K15553]
  ML5_2992: binding-protein-dependent transport systems inner membrane component [K15554]
  ML5_4812: binding-protein-dependent transport systems inner membrane component [K15554]
  ML5_2993: ABC transporter related protein [K15555; EC 7.6.2.14]
  ML5_4811: ABC transporter related protein [K15555; EC 7.6.2.14]
  ML5_4779: molybdenum ABC transporter, periplasmic molybdate-binding protein [K02020]
  ML5_4780: molybdate ABC transporter, inner membrane subunit [K02018]
  ML5_4781: ABC transporter related protein [K02017; EC 7.3.2.5]
  ML5_4628: iron ABC transporter substrate-binding protein [K02012]
  ML5_4630: binding-protein-dependent transport systems inner membrane component [K02011]
  ML5_4629: ABC transporter related protein [K02010; EC 7.2.2.7]
  ML5_1212: extracellular solute-binding protein family 1 [K11069]
  ML5_1215: binding-protein-dependent transport systems inner membrane component [K11070]
  ML5_1214: binding-protein-dependent transport systems inner membrane component [K11071]
  ML5_1213: ABC transporter related protein [K11072; EC 7.6.2.11]
  ML5_2631: Substrate-binding region of ABC-type glycine betaine transport system [K05845]
  ML5_2629: binding-protein-dependent transport systems inner membrane component [K05846]
  ML5_2630: binding-protein-dependent transport systems inner membrane component [K05846]
  ML5_2628: ABC transporter related protein [K05847; EC 7.6.2.9]
  ML5_0720: ABC transporter related protein [K10112; EC 7.5.2.-]
  ML5_2692: ABC transporter related protein [K10112; EC 7.5.2.-]
  ML5_4126: ABC transporter related protein [K10112; EC 7.5.2.-]
  ML5_1012: extracellular solute-binding protein family 1 [K15770]
  ML5_1013: binding-protein-dependent transport systems inner membrane component [K15771]
  ML5_1014: binding-protein-dependent transport systems inner membrane component [K15772]
  ML5_4755: extracellular solute-binding protein family 1 [K10117]
  ML5_4756: binding-protein-dependent transport systems inner membrane component [K10118]
  ML5_4757: binding-protein-dependent transport systems inner membrane component [K10119]
  ML5_3269: binding-protein-dependent transport systems inner membrane component [K10233]
  ML5_3268: binding-protein-dependent transport systems inner membrane component [K10234]
  ML5_4499: extracellular solute-binding protein family 1 [K17318]
  ML5_4790: extracellular solute-binding protein family 1 [K17318]
  ML5_4501: binding-protein-dependent transport systems inner membrane component [K17319]
  ML5_4791: binding-protein-dependent transport systems inner membrane component [K17319]
  ML5_4500: binding-protein-dependent transport systems inner membrane component [K17320]
  ML5_4792: binding-protein-dependent transport systems inner membrane component [K17320]
  ML5_4123: extracellular solute-binding protein family 1 [K10236]
  ML5_4124: binding-protein-dependent transport systems inner membrane component [K10237]
  ML5_4125: binding-protein-dependent transport systems inner membrane component [K10238]
  ML5_4088: extracellular solute-binding protein family 1 [K10200]
  ML5_4095: extracellular solute-binding protein family 1 [K10200]
  ML5_4089: binding-protein-dependent transport systems inner membrane component [K10201]
  ML5_4096: binding-protein-dependent transport systems inner membrane component [K10201]
  ML5_4090: binding-protein-dependent transport systems inner membrane component [K10202]
  ML5_4097: binding-protein-dependent transport systems inner membrane component [K10202]
  ML5_1535: extracellular solute-binding protein family 1 [K10240]
  ML5_1922: extracellular solute-binding protein family 1 [K10240]
  ML5_2811: extracellular solute-binding protein family 1 [K10240]
  ML5_4261: extracellular solute-binding protein family 1 [K10240]
  ML5_1536: binding-protein-dependent transport systems inner membrane component [K10241]
  ML5_1923: binding-protein-dependent transport systems inner membrane component [K10241]
  ML5_2810: binding-protein-dependent transport systems inner membrane component [K10241]
  ML5_4260: binding-protein-dependent transport systems inner membrane component [K10241]
  ML5_1537: binding-protein-dependent transport systems inner membrane component [K10242]
  ML5_1924: binding-protein-dependent transport systems inner membrane component [K10242]
  ML5_2809: binding-protein-dependent transport systems inner membrane component [K10242]
  ML5_4259: binding-protein-dependent transport systems inner membrane component [K10242]
  ML5_3440: extracellular solute-binding protein family 1 [K17329]
  ML5_3441: binding-protein-dependent transport systems inner membrane component [K17330]
  ML5_3442: binding-protein-dependent transport systems inner membrane component [K17331]
  ML5_4715: xylose ABC transporter, substrate-binding protein [K10546]
  ML5_4717: inner-membrane translocator [K10547]
  ML5_4716: ABC transporter related protein [K10548; EC 7.5.2.-]
  ML5_1017: basic membrane lipoprotein [K07335]
  ML5_1019: inner-membrane translocator [K23535]
  ML5_1020: inner-membrane translocator [K23536]
  ML5_1018: ABC transporter related protein [K23537]
  ML5_2068: periplasmic binding protein/LacI transcriptional regulator [K10439]
  ML5_3512: periplasmic binding protein/LacI transcriptional regulator [K10439]
  ML5_4289: periplasmic binding protein/LacI transcriptional regulator [K10439]
  ML5_2071: inner-membrane translocator [K10440]
  ML5_3511: inner-membrane translocator [K10440]
  ML5_4288: inner-membrane translocator [K10440]
  ML5_3510: ABC transporter related protein [K10441; EC 7.5.2.7]
  ML5_4287: ABC transporter related protein [K10441; EC 7.5.2.7]
  ML5_4721: periplasmic binding protein/LacI transcriptional regulator [K23508]
  ML5_4723: inner-membrane translocator [K23509]
  ML5_4724: inner-membrane translocator [K23509]
  ML5_4722: ABC transporter related protein [K10820; EC 7.5.2.9]
  ML5_0526: hypothetical protein [K10543]
  ML5_0528: inner-membrane translocator [K10544]
  ML5_0527: ABC transporter related protein [K10545; EC 7.5.2.10]
  ML5_2773: phosphate ABC transporter, periplasmic phosphate-binding protein [K02040]
  ML5_2772: phosphate ABC transporter, inner membrane subunit PstC [K02037]
  ML5_2771: phosphate ABC transporter, inner membrane subunit PstA [K02038]
  ML5_2770: phosphate ABC transporter, ATPase subunit [K02036; EC 7.3.2.1]
  ML5_1801: extracellular solute-binding protein family 3 [K10005]
  ML5_1800: polar amino acid ABC transporter, inner membrane subunit [K10006]
  ML5_1799: polar amino acid ABC transporter, inner membrane subunit [K10007]
  ML5_1802: ABC transporter related protein [K10008; EC 7.4.2.1]
  ML5_0214: Extracellular ligand-binding receptor [K01999]
  ML5_0568: Extracellular ligand-binding receptor [K01999]
  ML5_1035: Extracellular ligand-binding receptor [K01999]
  ML5_2898: Extracellular ligand-binding receptor [K01999]
  ML5_3913: Extracellular ligand-binding receptor [K01999]
  ML5_4828: Extracellular ligand-binding receptor [K01999]
  ML5_6193: extracellular ligand-binding receptor [K01999]
  ML5_2901: inner-membrane translocator [K01997]
  ML5_3914: inner-membrane translocator [K01997]
  ML5_4826: inner-membrane translocator [K01997]
  ML5_2902: inner-membrane translocator [K01998]
  ML5_3915: inner-membrane translocator [K01998]
  ML5_4827: inner-membrane translocator [K01998]
  ML5_2899: ABC transporter related protein [K01995]
  ML5_3916: ABC transporter related protein [K01995]
  ML5_4824: ABC transporter related protein [K01995]
  ML5_2900: ABC transporter related protein [K01996]
  ML5_3917: ABC transporter related protein [K01996]
  ML5_4825: ABC transporter related protein [K01996]
  ML5_0478: extracellular solute-binding protein family 5 [K15580]
  ML5_0501: extracellular solute-binding protein family 5 [K15580]
  ML5_0479: binding-protein-dependent transport systems inner membrane component [K15581]
  ML5_0500: binding-protein-dependent transport systems inner membrane component [K15581]
  ML5_0480: binding-protein-dependent transport systems inner membrane component [K15582]
  ML5_0499: binding-protein-dependent transport systems inner membrane component [K15582]
  ML5_0481: oligopeptide/dipeptide ABC transporter, ATPase subunit [K15583]
  ML5_0498: oligopeptide/dipeptide ABC transporter, ATPase subunit [K15583]
  ML5_0482: oligopeptide/dipeptide ABC transporter, ATPase subunit [K10823]
  ML5_0497: oligopeptide/dipeptide ABC transporter, ATPase subunit [K10823]
  ML5_2268: periplasmic binding protein [K25286]
  ML5_2265: transport system permease protein [K23186]
  ML5_2266: transport system permease protein [K23187]
  ML5_2267: ABC transporter related protein [K23188; EC 7.2.2.17, 7.2.2.-]
  ML5_5802: periplasmic binding protein [K23227]
  ML5_5801: transport system permease protein [K23228]
  ML5_5803: ABC transporter related protein [K10829; EC 7.2.2.16]
  ML5_3478: periplasmic solute binding protein [K09815]
  ML5_3476: ABC-3 protein [K09816]
  ML5_3477: ABC transporter related protein [K09817; EC 7.2.2.20]
  ML5_1452: hypothetical protein [K02009]
  ML5_1451: cobalamin (vitamin B12) biosynthesis CbiM protein [K02007]
  ML5_1453: cobalt ABC transporter, inner membrane subunit CbiQ [K02008]
  ML5_1454: cobalt ABC transporter, ATPase subunit [K02006]
  ML5_3466: cobalt transport protein [K16785]
  ML5_4486: cobalt transport protein [K16785]
  ML5_2190: ABC-2 type transporter [K09692]
  ML5_2189: ABC transporter related protein [K09693; EC 7.5.2.4]
  ML5_4491: protein of unknown function DUF214 [K09813]
  ML5_4666: protein of unknown function DUF214 [K09813]
  ML5_4492: ABC transporter related protein [K09814; EC 7.6.2.-]
  ML5_4665: ABC transporter related protein [K09814; EC 7.6.2.-]
  ML5_1271: protein of unknown function DUF214 [K09811]
  ML5_1270: cell division ATP-binding protein FtsE [K09812]
  ML5_1066: ABC transporter related protein [K18887]
  ML5_1065: ABC transporter transmembrane region [K18888]
  ML5_1040: ABC transporter, CydDC cysteine exporter (CydDC-E) family, permease/ATP-binding protein CydC [K16012]
  ML5_1041: ABC transporter, CydDC cysteine exporter (CydDC-E) family, permease/ATP-binding protein CydD [K16013]
  ML5_3606: ABC transporter related protein [K18230]

[Compounds on the reference map, across all species]
Orthophosphate; L-Glutamate; D-Glucose; Heme; Manganese; Glycine; Zinc cation; L-Alanine; L-Lysine; L-Aspartate; Glutathione; Sulfate; L-Arginine; L-Glutamine; L-Serine; Copper; L-Ornithine; L-Phenylalanine; Urea; Nitrite; Sucrose; sn-Glycerol 3-phosphate; D-Fructose; Oligopeptide; Dipeptide; Choline; Glycerol; Biotin; D-Ribose; L-Leucine; Putrescine; L-Histidine; myo-Inositol; N-Acetyl-D-glucosamine; L-Proline; L-Amino acid; D-Mannose; Cobalt ion; D-Xylose; L-Valine; Cellobiose; L-Threonine; Maltose; Adenosine; Lactose; Nitrate; Taurine; Riboflavin; L-Arabinose; HCO3-; Nickel; Inosine; Uridine; Spermidine; Thiosulfate; Deoxyguanosine; D-Galacturonate; Lipopolysaccharide; Thiamine; Xylitol; Guanosine; Mannitol; L-Isoleucine; 5-Aminolevulinate; Pectate; Cytidine; Carnitine; L-Cystine; Raffinose; Erythritol; Deoxyuridine; Deoxyadenosine; Betaine; D-Sorbitol; D-Methionine; Phospholipid; Deoxycytidine; Choline sulfate; Cyclomaltodextrin; alpha,alpha-Trehalose; Orthophosphoric monoester; Hydroxyproline; Inositol 1-phosphate; 4-Trimethylammoniobutanoate; 4-Amino-5-hydroxymethyl-2-methylpyrimidine; Sodium cation; Cyanate; D-Allose; Phthalate; Xylobiose; Bacitracin; Chitobiose; Nopaline; D-Rhamnose; Xanthosine; Lipoprotein; Maltotriose; Maltodextrin; Oleandomycin; Isomaltotriose; Digalacturonate; 2-Aminoethylphosphonate; Galactose oligosaccharide; Methyl beta-D-galactoside; (E)-4-(Trimethylammonio)but-2-enoate; Octopine; Ciprofloxacin; Melibiose; Deoxyinosine; Vitamin B12; Fe(III)hydroxamate; Fe(III)dicitrate; Fe-enterobactin; Molybdate; Norfloxacin; Capsular polysaccharide; Lipo-oligosaccharide; Teichoic acid; Hemine; Sparfloxacin; Moxifloxacin; Polymyxin B; Colistin sulfate; Fe2+; Fe3+; Alkanesulfonate; Coelichelin; AI-2; Mannopine; Nickel(2+); N-Formyl-4-amino-5-aminomethyl-2-methylpyrimidine; alpha-1,5-L-Arabinobiose; alpha-1,5-L-Arabinotriose; alpha-1,5-L-Arabinotetraose; Aldotetraouronic acid; Tungstate; D-Galactofuranose; S-Methyl-L-cysteine; Maltotetraose
